1316414.3 (emmamglass/PATHGENN): Limonene and pinene degradation
Organism: Enterococcus sp. HSIEG1
8 reactions and 4 genes.
The model file names no subsystems; reactions are grouped by the subsystem or pathway that their identifiers have in BiGG, VMH, KEGG or MetaCyc, so a group may be only a fragment of its pathway.
Gene identifiers with a prefix, such as osg:BST96_01770, appear to be sequence matches in KEGG and can belong to other species.

reaction | equation | compartment | EC | gene rule | PMID
limonene-1,2-epoxide hydrolase | (1R,2R,4S)-1-methyl-4-(prop-1-en-2-yl)cyclohexane-1,2-diol => (4S)-Limonene-1,2-epoxide + H2O | cytosol | 3.3.2.8 | osg:BST96_01770 | -
limonene-1,2-epoxide hydrolase | Limonene-1,2-diol => Limonene oxide + H2O | cytosol | 3.3.2.8 | osg:BST96_01770 | -
4-isopropenyl-7-methyloxepan-2-one lactonohydrolase | (4S,7R)-4-Isopropenyl-7-methyl-2-oxo-oxepanone + H2O => (3S)-6-Hydroxy-3-isopropenyl-heptanoate + H+ | cytosol | 3.1.1.83 | cwo:Cwoe_3607 | -
limonene,NADPH:oxygen oxidoreductase | (+)-Limonene + NADPH + O2 + H+ => H2O + NADP + Limonene oxide | cytosol | 1.14.13.107 | gob:Gobs_2267 | -
(S)-limonene,NADH:oxygen oxidoreductase | Limonene + NADH + O2 + H+ => (4S)-Limonene-1,2-epoxide + H2O + NAD | cytosol | 1.14.13.107 | gob:Gobs_2267 | -
Limonene 1,2-Monooxygenase | NADH + O2 + H+ + (+)-Limonene => H2O + NAD + Limonene oxide | cytosol | 1.14.13.107 | gob:Gobs_2267 | -
(S)-limonene,NADPH:oxygen oxidoreductase | NADPH + O2 + H+ + Limonene => H2O + NADP + (4S)-Limonene-1,2-epoxide | cytosol | 1.14.13.107 | gob:Gobs_2267 | -
Perillyl-alcohol:NAD+ oxidoreductase | Perillyl alcohol + NAD <=> Perillaldehyde + NADH + H+ | cytosol | 1.1.1.144 | ag:AAC25032 | -

Genes: osg:BST96_01770, cwo:Cwoe_3607, gob:Gobs_2267, ag:AAC25032